One subsystem of Model Exported from COBRA Toolbox (emilpaulitz/PCM), a genome-scale metabolic model of an organism or community that the file does not name: 3 reactions and 3 genes.

1. (spontaneous)
   L-glutamic <=> H2O, water + H+, proton + (S)-1-pyrroline-5-carboxylate  (chloroplast)

2. L-arginine amidinohydrolase, EC 3.5.3.1
   H2O, water + L-Arginine <=> L-Ornithine + Urea  (chloroplast)
   Genes: lcl_NC_050105.1_prot_NP_001140646.1_1781
   Note: Imported from aragem model, gpr from Uniprot

3. L-ornithine:2-oxo-acid aminotransferase, EC 2.6.1.13
   alpha-Ketoglutarate, 2-Oxoglutarate + L-Ornithine + H+, proton <=> Glutamate + L-glutamic  (chloroplast)
   Genes: lcl_NC_050101.1_prot_NP_001150277.2_3354 or lcl_NC_050101.1_prot_NP_001333775.1_443
   Note: Evidence and GPR from Uniprot or BRENDA

Subsystem: MetaCyc:L-arginine degradation VI (arginase 2 pathway)